One subsystem of 29361.42 (emmamglass/ProbioticsAndWomensHealth), a genome-scale metabolic model of Faecalimonas nexilis: 7 reactions and 13 genes.
The model file names no subsystems; reactions are grouped by the subsystem or pathway that their identifiers have in BiGG, VMH, KEGG or MetaCyc, so a group may be only a fragment of its pathway.
Gene identifiers with a prefix, such as cbol:CGC65_25680, appear to be sequence matches in KEGG and can belong to other species.

1. Glyoxalase Ii, EC 3.1.2.6
   (R)-S-Lactoylglutathione + H2O ⇌ GSH + D-Lactate + H+  (cytosol)
   Genes: cbol:CGC65_25680 or csci:HDCHBGLK_03414 or haxi:HAALTHF_35130n

2. (R)-S-Lactoylglutathione methylglyoxal-lyase (isomerizing), EC 4.4.1.5
   (R)-S-Lactoylglutathione ⇌ 2-Oxopropanal + GSH  (cytosol)
   Genes: blon:BLIJ_0295 or psor:RSJ16_12585 or mmed:Mame_04769

3. 'malic' enzyme, EC 1.1.1.38, 1.1.1.39
   L-Malate + NAD ⇌ NADH + CO2 + Pyruvate  (cytosol)
   Genes: rto:RTO_17840

4. Pyruvate Formate Lyase, EC 2.3.1.54
   CoA + Pyruvate ⇌ Acetyl-CoA + Formate  (cytosol)
   Genes: csh:Closa_0315 or pca:Pcar_1397 or rus:RBI_II00009

5. Ppdk, EC 2.7.9.1
   ATP + Phosphate + Pyruvate → PPi + AMP + Phosphoenolpyruvate + 2 H+  (cytosol)
   Genes: rgn:RGna_06015

6. NTP:pyruvate O2-phosphotransferase, EC 2.7.1.40
   NTP + Pyruvate ⇌ NDP + Phosphoenolpyruvate + H+  (cytosol)
   Genes: csci:HDCHBGLK_02898

7. Oxaloacetate Carboxy-Lyase (Pyruvate-Forming), EC 1.1.1.38, 1.1.1.40, 4.1.1.112
   Oxaloacetate + H+ → CO2 + Pyruvate  (cytosol)
   Genes: bhan:CGC63_06570

Subsystem: Pyruvate metabolism